Gut microbiome atlas model msp_1286: Exchange and demand reactions
Organism: [Acidaminococcus] sp. CAG:917 (metagenomic species pangenome msp_1286)
133 reactions.

Boundary reactions, boundary, both ways: Cl-; Cu2+; Mg; Ca2+; H2O; H2; Fe2+; fe3; L-Alanine; L-Arginine; L-Asparagine; L-Aspartate; L-Cysteine; L-Glutamate; L-Glutamine; L-Histidine; L-Isoleucine; L-Leucine; L-Lysine; L-Methionine; L-Phenylalanine; L-Threonine; L-Tryptophan; L-Tyrosine; L-Valine; Glycine; L-Proline; Mn2+; Co2+; Folate; H+; Zn2+; L-Serine.

Boundary reactions, boundary, closed by default: Sulfate; NH3; Nitrite; O2; H2S; Amylotriose; Cytidine; Cytosine; D-Alanine; Deoxyguanosine; Deoxyinosine; Deoxyuridine; Glycerol; GSH; Guanine; Homocysteine; L-Inositol; Ornithine; PPi; XAN; 5'-Deoxyadenosine; BET; Calomide; Carnosine; Cbl; Citrate; Cys-Gly; Glycolaldehyde; Maltohexaose; Methanol; N-Acetyl-D-glucosamine; PM; Putrescine; Sorbitol; Spermidine; Taurine; Thiamin; Oxidized glutathione; Adenine; Nicotinamide; 4-Hydroxybenzoate; D-Glutamate; Siroheme; Menaquinone 7; 2-Demethylmenaquinone 8; Menaquinone 8; Ubiquinone-8; ABEE; Neu5Ac; Nicotinamide ribonucleotide; 1,2-Diacyl-sn-glycerol dioctadecanoyl; L-Fucose; Amylose; Melitose; H2O2; NO; Sulfite.

Boundary reactions, boundary, leaves the system: Biomass; Butyrate; D-Lactate; Ethanol; Formate; L-Lactate; Propionate; CO2; Acetate; Succinate; (S,S)-2,3-Butanediol; Acetaldehyde; Choline; Acetoacetate; Formaldehyde; Fumarate; indol; Isovaleric acid.

Boundary reactions, boundary, enters the system: Phosphate; D-Glucose; Adenosine; AMP; Deoxyadenosine; Deoxycytidine; D-Ribose; Heme; HYXN; Inosine; LACT; Maltose; Niacin; Pyridoxal; Riboflavin; Sucrose; Thymidine; Uracil; Uridine; PAN; D-Fructose; D-Mannose; beta D-Galactose; Starch; Melibiose.